One subsystem of AGORA2 Bacillus thuringiensis serovar pakistani str T13001, a genome-scale metabolic model of Bacillus thuringiensis serovar pakistani str T13001, version 2.01: 17 reactions and 27 genes.

1. aldehyde dehydrogenase (aminoacetaldehyde, nad[c]), EC 1.2.1.3
   Aminoacetaldehyde + H2O + NAD+ ⇌ Glycine + 2 H+ + NADH  (cytosol)
   Genes: BTHUR0005_RS06120 or BTHUR0005_RS16440
   MetaNetX MNXR27865

2. 2-Oxogluterate synthase, EC 1.2.4.2, 1.8.1.4, 2.3.1.61
   CO2 + NADH + Succinyl-CoA → 2-Oxoglutarate + CoA + NAD+  (cytosol)
   Genes: BTHUR0005_RS05920 or BTHUR0005_RS05925
   MetaNetX MNXR595

3. alcohol dehydrogenase (glycerol), EC 1.1.1.1
   D-Glyceraldehyde + H+ + NADH ⇌ Glycerol + NAD+  (cytosol)
   Genes: BTHUR0005_RS20945 or BTHUR0005_RS12275 or BTHUR0005_RS10500
   MetaNetX MNXR68334

4. alcohol dehydrogenase (butanol), EC 1.1.1.-
   butanol + NAD+ ⇌ Butanal + H+ + NADH  (cytosol)
   Genes: BTHUR0005_RS17755 and unknown gene
   MetaNetX MNXR15352

5. L-Lactate dehydrogenase, irreversible
   2 Ferricytochrome c + L-lactate → 2 Ferrocytochrome C + 2 H+ + Pyruvate  (cytosol)
   Genes: BTHUR0005_RS09105 or BTHUR0005_RS23965 or BTHUR0005_RS23275

6. pyruvate formate lyase, EC 2.3.1.54
   CoA + Pyruvate → Acetyl-CoA + Formate  (cytosol)
   Genes: BTHUR0005_RS02420 or BTHUR0005_RS02415
   MetaNetX MNXR4175

7. acetaldehyde dehydrogenase (acetylating), EC 1.2.1.10
   Acetaldehyde + CoA + NAD+ ⇌ Acetyl-CoA + H+ + NADH  (cytosol)
   Genes: BTHUR0005_RS20945
   MetaNetX MNXR353

8. Acetyl-CoA:carbon-dioxide ligase (ADP-forming), EC 6.4.1.2
   Acetyl-CoA + Carboxybiotin-carboxyl-carrier protein → Holocarboxylase (biotin covalent bound to Lys residue of apoC) + Malonyl-CoA  (cytosol)
   Genes: BTHUR0005_RS22075 and BTHUR0005_RS22070
   MetaNetX MNXR48676

9. phosphotransacetylase, EC 2.3.1.8
   Acetyl-CoA + phosphate ⇌ Acetyl phosphate + CoA  (cytosol)
   Genes: BTHUR0005_RS25980
   MetaNetX MNXR4502

10. acetate kinase, EC 2.7.2.1
   Acetate + ATP ⇌ Acetyl phosphate + ADP  (cytosol)
   Genes: BTHUR0005_RS22255
   MetaNetX MNXR390

11. pyruvate oxidase, EC 1.2.2.2
   H2O + Pyruvate + Ubiquinone-8 → Acetate + CO2 + Ubiquinol-8  (cytosol)
   Genes: BTHUR0005_RS11155
   MetaNetX MNXR55841

12. pyruvate decarboxylase, EC 4.1.1.1
   H+ + Pyruvate → Acetaldehyde + CO2  (cytosol)
   Genes: BTHUR0005_RS32530 or BTHUR0005_RS11575
   MetaNetX MNXR4550

13. L-Lactate dehydrogenase (ubiquinone), EC 1.1.2.3
   L-lactate + Ubiquinone-8 → Pyruvate + Ubiquinol-8  (cytosol)
   Genes: BTHUR0005_RS23965 or BTHUR0005_RS09105 or BTHUR0005_RS23275
   MetaNetX MNXR55668

14. L-Lactate dehydrogenase (menaquinone), EC 1.1.2.3
   L-lactate + Menaquinone 8 → Menaquinol 8 + Pyruvate  (cytosol)
   Genes: BTHUR0005_RS23275 or BTHUR0005_RS23965 or BTHUR0005_RS09105
   MetaNetX MNXR69304

15. Malic Enzyme (NADP), EC 1.1.1.40
   L-malate + NADP+ → CO2 + NADPH + Pyruvate  (cytosol)
   Genes: BTHUR0005_RS22085 or BTHUR0005_RS14610 or BTHUR0005_RS03155
   Rhea 18256; KEGG R00216; MetaNetX MNXR101443

16. Methylglyoxal Synthase, EC 4.2.3.3
   Dihydroxyacetone phosphate → methylglyoxal + phosphate  (cytosol)
   Genes: BTHUR0005_RS07480
   Rhea 17940; KEGG R01016; MetaNetX MNXR101551

17. Lactoylglutathione Lyase, EC 4.4.1.5
   Reduced glutathione + methylglyoxal → (R)-S-lactoylglutathionate(1-)  (cytosol)
   Genes: BTHUR0005_RS25040 or BTHUR0005_RS14815 or BTHUR0005_RS04300
   Rhea 19072; KEGG R02530; MetaNetX MNXR100355

Genes: BTHUR0005_RS06120, BTHUR0005_RS16440, BTHUR0005_RS20945, BTHUR0005_RS22075, BTHUR0005_RS22070, BTHUR0005_RS22255, BTHUR0005_RS05920, BTHUR0005_RS05925, BTHUR0005_RS12275, BTHUR0005_RS10500, BTHUR0005_RS17755, BTHUR0005_RS25040, BTHUR0005_RS14815, BTHUR0005_RS04300, BTHUR0005_RS09105, BTHUR0005_RS23965, BTHUR0005_RS23275, BTHUR0005_RS22085, BTHUR0005_RS14610, BTHUR0005_RS03155, BTHUR0005_RS07480, BTHUR0005_RS02420, BTHUR0005_RS02415, BTHUR0005_RS11155, BTHUR0005_RS25980, BTHUR0005_RS32530, BTHUR0005_RS11575

Subsystem: Pyruvate metabolism